A KEGG organism pathway
Organism: Paraburkholderia sp. SOS3 (Prokaryotes > Bacteria > Betaproteobacteria > Paraburkholderia)
The steps and any description are KEGG's general ones. This genome's genes are matched to them by orthology.
Only part of this genome's gene assignments is listed here. (part 2 of 3)

Reaction sequence 16 (genes listed for only part of it):
4. 4-(Cytidine 5'-diphospho)-2-C-methyl-D-erythritol <=> 2-Phospho-4-(cytidine 5'-diphospho)-2-C-methyl-D-erythritol. 4-(Cytidine 5'-diphospho)-2-C-methyl-D-erythritol + ATP <=> 2-Phospho-4-(cytidine 5'-diphospho)-2-C-methyl-D-erythritol + ADP (R05634, EC 2.7.1.148). Catalysed by 4-diphosphocytidyl-2-C-methyl-D-erythritol kinase: BTO02_02670.
5. 2-Phospho-4-(cytidine 5'-diphospho)-2-C-methyl-D-erythritol <=> 2-C-Methyl-D-erythritol 2,4-cyclodiphosphate. 2-Phospho-4-(cytidine 5'-diphospho)-2-C-methyl-D-erythritol <=> 2-C-Methyl-D-erythritol 2,4-cyclodiphosphate + CMP (R05637, EC 4.6.1.12). Catalysed by 2-C-methyl-D-erythritol 2,4-cyclodiphosphate synthase: BTO02_12340.
6. 2-C-Methyl-D-erythritol 2,4-cyclodiphosphate <=> 1-Hydroxy-2-methyl-2-butenyl 4-diphosphate. 2-C-Methyl-D-erythritol 2,4-cyclodiphosphate + 2 Reduced ferredoxin <=> 1-Hydroxy-2-methyl-2-butenyl 4-diphosphate + H2O + 2 Oxidized ferredoxin (R08689, EC 1.17.7.1). Catalysed by (E)-4-hydroxy-3-methylbut-2-enyl-diphosphate synthase: BTO02_09260. Alternatively: 1-Hydroxy-2-methyl-2-butenyl 4-diphosphate + H2O + Oxidized flavodoxin <=> 2-C-Methyl-D-erythritol 2,4-cyclodiphosphate + Reduced flavodoxin (R10859, EC 1.17.7.3). Catalysed by (E)-4-hydroxy-3-methylbut-2-enyl-diphosphate synthase: BTO02_09260.
7. 1-Hydroxy-2-methyl-2-butenyl 4-diphosphate <=> Isopentenyl diphosphate. 1-Hydroxy-2-methyl-2-butenyl 4-diphosphate + 2 Reduced ferredoxin + 2 H+ <=> Isopentenyl diphosphate + 2 Oxidized ferredoxin + H2O (R05884, EC 1.17.7.4). Catalysed by 4-hydroxy-3-methylbut-2-en-1-yl diphosphate reductase: BTO02_04160, BTO02_22345.
8. Isopentenyl diphosphate <=> Dimethylallyl diphosphate. Reaction R01123.

Reaction sequence 17 (genes listed for only part of it):
1. L-Aspartate <=> 4-Phospho-L-aspartate. Reaction R00480 (BTO02_09440), as in step 1 of reaction sequence 9.
2. 4-Phospho-L-aspartate <=> L-Aspartate 4-semialdehyde. Reaction R02291 (BTO02_20510), as in step 2 of reaction sequence 9.
3. L-Aspartate 4-semialdehyde <=> (2S,4S)-4-Hydroxy-2,3,4,5-tetrahydrodipicolinate. L-Aspartate 4-semialdehyde + Pyruvate <=> (2S,4S)-4-Hydroxy-2,3,4,5-tetrahydrodipicolinate + H2O (R10147, EC 4.3.3.7). Catalysed by 4-hydroxy-tetrahydrodipicolinate synthase: BTO02_09225, BTO02_16675, BTO02_23995.
4. (2S,4S)-4-Hydroxy-2,3,4,5-tetrahydrodipicolinate <=> 2,3,4,5-Tetrahydrodipicolinate. 2,3,4,5-Tetrahydrodipicolinate + NAD+ + H2O <=> (2S,4S)-4-Hydroxy-2,3,4,5-tetrahydrodipicolinate + NADH + H+ (R04198, EC 1.17.1.8). Catalysed by 4-hydroxy-tetrahydrodipicolinate reductase: BTO02_17900. Alternatively: 2,3,4,5-Tetrahydrodipicolinate + NADP+ + H2O <=> (2S,4S)-4-Hydroxy-2,3,4,5-tetrahydrodipicolinate + NADPH + H+ (R04199, EC 1.17.1.8). Catalysed by 4-hydroxy-tetrahydrodipicolinate reductase: BTO02_17900.
5. 2,3,4,5-Tetrahydrodipicolinate <=> LL-2,6-Diaminoheptanedioate. Reaction R07613.
6. LL-2,6-Diaminoheptanedioate <=> meso-2,6-Diaminoheptanedioate (R02735, EC 5.1.1.7). Catalysed by diaminopimelate epimerase: BTO02_01370.
7. meso-2,6-Diaminoheptanedioate <=> L-Lysine. meso-2,6-Diaminoheptanedioate <=> L-Lysine + CO2 (R00451, EC 4.1.1.20). Catalysed by diaminopimelate decarboxylase: BTO02_18955.

Reaction sequence 18 (genes listed for only part of it):
1. Ammonia <=> L-Glutamine. ATP + L-Glutamate + Ammonia <=> ADP + Orthophosphate + L-Glutamine (R00253, EC 6.3.1.2). Catalysed by glutamine synthetase: BTO02_08905, BTO02_29025, BTO02_32005.
2. L-Glutamine <=> Carbamoyl phosphate. 2 ATP + L-Glutamine + HCO3- + H2O <=> 2 ADP + Orthophosphate + L-Glutamate + Carbamoyl phosphate (R00575, EC 6.3.5.5). Catalysed by carbamoyl-phosphate synthase large subunit: BTO02_15010; carbamoyl-phosphate synthase small subunit: BTO02_15015.
3. Carbamoyl phosphate <=> L-Citrulline. Carbamoyl phosphate + L-Ornithine <=> Orthophosphate + L-Citrulline (R01398, EC 2.1.3.3). Catalysed by ornithine carbamoyltransferase: BTO02_03855, BTO02_28800.
4. L-Citrulline <=> N-(L-Arginino)succinate. ATP + L-Citrulline + L-Aspartate <=> AMP + Diphosphate + N-(L-Arginino)succinate (R01954, EC 6.3.4.5). Catalysed by argininosuccinate synthase: BTO02_03850.
5. N-(L-Arginino)succinate <=> L-Arginine. N-(L-Arginino)succinate <=> Fumarate + L-Arginine (R01086, EC 4.3.2.1). Catalysed by argininosuccinate lyase: BTO02_07830.
6. L-Arginine <=> CO2 + Ammonia. Reaction R13308.

Reaction sequence 19 (genes listed for only part of it):
1. Dimethylallyl diphosphate + Isopentenyl diphosphate <=> Geranyl diphosphate. Dimethylallyl diphosphate + Isopentenyl diphosphate <=> Diphosphate + Geranyl diphosphate (R01658, EC 2.5.1.1). Catalysed by farnesyl diphosphate synthase: BTO02_20230.
2. Geranyl diphosphate + Isopentenyl diphosphate <=> trans,trans-Farnesyl diphosphate. Geranyl diphosphate + Isopentenyl diphosphate <=> Diphosphate + trans,trans-Farnesyl diphosphate (R02003, EC 2.5.1.10). Catalysed by farnesyl diphosphate synthase: BTO02_20230.
3. trans,trans-Farnesyl diphosphate + Isopentenyl diphosphate <=> Geranylgeranyl diphosphate. Reaction R02061.

Further reactions:
- trans,trans-Farnesyl diphosphate <=> Presqualene diphosphate. 2 trans,trans-Farnesyl diphosphate <=> Diphosphate + Presqualene diphosphate (R00702, EC 2.5.1.21). Catalysed by farnesyl-diphosphate farnesyltransferase: BTO02_31230.
- Presqualene diphosphate <=> Squalene. Presqualene diphosphate + NADPH + H+ <=> Diphosphate + Squalene + NADP+ (R02872, EC 2.5.1.21). Catalysed by farnesyl-diphosphate farnesyltransferase: BTO02_31230.
- 3-Oxo-OPC8-CoA <=> OPC6-CoA. OPC6-CoA + Acetyl-CoA <=> CoA + 3-Oxo-OPC8-CoA (R07891, EC 2.3.1.16). Catalysed by acetyl-CoA acyltransferase: BTO02_03040.
- 3-Oxo-OPC6-CoA <=> OPC4-CoA. OPC4-CoA + Acetyl-CoA <=> CoA + 3-Oxo-OPC6-CoA (R07895, EC 2.3.1.16). Catalysed by acetyl-CoA acyltransferase: BTO02_03040.
- 3-Oxo-OPC4-CoA <=> (+)-7-Isojasmonic acid CoA. (+)-7-Isojasmonic acid CoA + Acetyl-CoA <=> CoA + 3-Oxo-OPC4-CoA (R07899, EC 2.3.1.16). Catalysed by acetyl-CoA acyltransferase: BTO02_03040.
- Geranylgeranyl diphosphate <=> Prephytoene diphosphate. 2 Geranylgeranyl diphosphate <=> Diphosphate + Prephytoene diphosphate (R02065, EC 2.5.1.32). Catalysed by 15-cis-phytoene synthase: BTO02_12300.
- Prephytoene diphosphate <=> 15-cis-Phytoene. Prephytoene diphosphate <=> Diphosphate + 15-cis-Phytoene (R04218, EC 2.5.1.32). Catalysed by 15-cis-phytoene synthase: BTO02_12300.
- Acetyl-CoA <=> Acetoacetyl-CoA. 2 Acetyl-CoA <=> CoA + Acetoacetyl-CoA (R00238, EC 2.3.1.16, 2.3.1.9). Catalysed by acetyl-CoA C-acetyltransferase: BTO02_02010, BTO02_12460, BTO02_12495, BTO02_24690; acetyl-CoA acyltransferase: BTO02_03040.
- trans-Anhydromevalonate 5-phosphate <=> Isopentenyl phosphate. trans-Anhydromevalonate 5-phosphate <=> Isopentenyl phosphate + CO2 (R12895, EC 4.1.1.126). Catalysed by flavin prenyltransferase: BTO02_04565, BTO02_18600, BTO02_21025, BTO02_23390, BTO02_30400.
- Isochorismate <=> 2-Succinyl-5-enolpyruvyl-6-hydroxy-3-cyclohexene-1-carboxylate. Isochorismate + 2-Oxoglutarate <=> 2-Succinyl-5-enolpyruvyl-6-hydroxy-3-cyclohexene-1-carboxylate + CO2 (R08165, EC 2.2.1.9). Catalysed by 2-succinyl-5-enolpyruvyl-6-hydroxy-3-cyclohexene-1-carboxylate synthase: BTO02_22740.
- Demethylmenaquinol <=> Menaquinol. Demethylmenaquinol + S-Adenosyl-L-methionine <=> Menaquinol + S-Adenosyl-L-homocysteine (R09736, EC 2.1.1.163). Catalysed by demethylmenaquinone methyltransferase / 2-methoxy-6-polyprenyl-1,4-benzoquinol methylase: BTO02_02980.
- D-Fructose 6-phosphate <=> D-Mannose 6-phosphate. D-Mannose 6-phosphate <=> D-Fructose 6-phosphate (R00772, EC 5.3.1.8). Catalysed by mannose-1-phosphate guanylyltransferase / mannose-6-phosphate isomerase: BTO02_11995, BTO02_13175.
- D-Mannose 6-phosphate <=> D-Mannose 1-phosphate (R01818, EC 5.4.2.8). Catalysed by phosphomannomutase / phosphoglucomutase: BTO02_07230.
- D-Mannose 1-phosphate <=> GDP-mannose. GTP + D-Mannose 1-phosphate <=> Diphosphate + GDP-mannose (R00885, EC 2.7.7.13). Catalysed by mannose-1-phosphate guanylyltransferase / mannose-6-phosphate isomerase: BTO02_11995, BTO02_13175.
- L-Galactose <=> L-Galactono-1,4-lactone. L-Galactose + NAD+ <=> L-Galactono-1,4-lactone + NADH + H+ (R07675, EC 1.1.1.122). Catalysed by D-threo-aldose 1-dehydrogenase: BTO02_01100, BTO02_05520, BTO02_20900, BTO02_22970.
- Uroporphyrinogen III <=> Precorrin 2. 2 S-Adenosyl-L-methionine + Uroporphyrinogen III <=> 2 S-Adenosyl-L-homocysteine + Precorrin 2 (R03194, EC 2.1.1.107). Catalysed by uroporphyrin-III C-methyltransferase: BTO02_07460; uroporphyrinogen III methyltransferase / synthase: BTO02_07860.
- Anthraniloyl-CoA <=> 2-Methylquinolin-4-ol. Anthraniloyl-CoA + 2 Malonyl-CoA <=> 2-Methylquinolin-4-ol + 3 CO2 + 3 CoA (R12049, EC 2.3.1.-). Catalysed by acyl carrier protein: BTO02_15945.
- Indoleglycerol phosphate <=> Indole. Indoleglycerol phosphate <=> Indole + D-Glyceraldehyde 3-phosphate (R02340, EC 4.2.1.20). Catalysed by tryptophan synthase alpha chain: BTO02_20480; tryptophan synthase beta chain: BTO02_20490.
- L-Methionine <=> S-Adenosyl-L-methionine. Orthophosphate + Diphosphate + S-Adenosyl-L-methionine <=> ATP + L-Methionine + H2O (R00177, EC 2.5.1.6). Catalysed by S-adenosylmethionine synthetase: BTO02_01380.
- Phosphoenolpyruvate <=> 3-Phosphonopyruvate (R00661, EC 5.4.2.9). Catalysed by phosphoenolpyruvate phosphomutase: BTO02_27435.
- 3-Phosphonopyruvate <=> Phosphonoacetaldehyde. 3-Phosphonopyruvate <=> Phosphonoacetaldehyde + CO2 (R04053, EC 4.1.1.82). Catalysed by phosphonopyruvate decarboxylase: BTO02_27440.
- L-Serine <=> O-Acetyl-L-serine. L-Serine + Acetyl-CoA <=> O-Acetyl-L-serine + CoA (R00586, EC 2.3.1.30). Catalysed by serine O-acetyltransferase: BTO02_09395, BTO02_23165, BTO02_30090.
- Prephenate <=> L-Arogenate. Oxaloacetate + L-Arogenate <=> L-Aspartate + Prephenate (R01731, EC 2.6.1.57). Catalysed by aromatic-amino-acid transaminase: BTO02_14115.
- L-Arogenate <=> L-Phenylalanine. L-Arogenate <=> L-Phenylalanine + H2O + CO2 (R00691, EC 4.2.1.51, 4.2.1.91). Catalysed by cyclohexadienyl dehydratase: BTO02_00455; chorismate mutase / prephenate dehydratase: BTO02_15705.
- L-Glutamate + L-Cysteine => gamma-L-Glutamyl-L-cysteine. ATP + L-Glutamate + L-Cysteine <=> ADP + Orthophosphate + gamma-L-Glutamyl-L-cysteine (R00894, EC 6.3.2.2). Catalysed by glutamate---cysteine ligase: BTO02_00775, BTO02_02375.
- L-Histidine => Hercynine. L-Histidine + 3 S-Adenosyl-L-methionine + H+ <=> Hercynine + 3 S-Adenosyl-L-homocysteine (R01169, EC 2.1.1.44). Catalysed by L-histidine Nalpha-methyltransferase: BTO02_22315.
- trans,trans-Farnesyl diphosphate <=> di-trans,poly-cis-Undecaprenyl diphosphate. trans,trans-Farnesyl diphosphate + 8 Isopentenyl diphosphate <=> di-trans,poly-cis-Undecaprenyl diphosphate + 8 Diphosphate (R06447, EC 2.5.1.31). Catalysed by undecaprenyl diphosphate synthase: BTO02_09810.
- trans,trans-Farnesyl diphosphate <=> all-trans-Octaprenyl diphosphate. trans,trans-Farnesyl diphosphate + 5 Isopentenyl diphosphate <=> all-trans-Octaprenyl diphosphate + 5 Diphosphate (R09248, EC 2.5.1.90). Catalysed by octaprenyl-diphosphate synthase: BTO02_18215.
- S-Farnesyl protein <=> Protein C-terminal S-farnesyl-L-cysteine. S-Farnesyl protein + H2O <=> Protein C-terminal S-farnesyl-L-cysteine + Peptide (R09845, EC 3.4.24.84). Catalysed by STE24 endopeptidase: BTO02_15540.
- Acyl-carrier protein + Malonyl-CoA <=> Malonyl-[acyl-carrier protein]. Malonyl-CoA + Acyl-carrier protein <=> CoA + Malonyl-[acyl-carrier protein] (R01626, EC 2.3.1.39). Catalysed by [acyl-carrier-protein] S-malonyltransferase: BTO02_15260.
- Acetyl-CoA <=> Malonyl-CoA. ATP + Acetyl-CoA + HCO3- <=> ADP + Orthophosphate + Malonyl-CoA (R00742, EC 6.4.1.2). Catalysed by acetyl-CoA carboxylase, biotin carboxylase subunit: BTO02_18085; acetyl-CoA carboxylase carboxyl transferase subunit alpha: BTO02_09430; acetyl-CoA carboxylase carboxyl transferase subunit beta: BTO02_20475.
- Acetaldehyde <=> Acetate. Acetaldehyde + NAD+ + H2O <=> Acetate + NADH + H+ (R00710, EC 1.2.1.3). Catalysed by aldehyde dehydrogenase (NAD+): BTO02_05855, BTO02_06860, BTO02_07740, BTO02_07880, BTO02_10215, BTO02_10260, BTO02_10455, BTO02_17310, BTO02_21265, BTO02_27055, BTO02_32265.
- Acetate <=> Acetyl-CoA. ATP + Acetate + CoA <=> AMP + Diphosphate + Acetyl-CoA (R00235, EC 6.2.1.1). Catalysed by acetyl-CoA synthetase: BTO02_14005, BTO02_19585, BTO02_31640.
- Propanoyl-CoA + Acetyl-CoA <=> 2-Methylacetoacetyl-CoA. Propanoyl-CoA + Acetyl-CoA <=> CoA + 2-Methylacetoacetyl-CoA (R00927, EC 2.3.1.16). Catalysed by acetyl-CoA acyltransferase: BTO02_03040.
- cis-beta-D-Glucosyl-2-hydroxycinnamate <=> cis-2-Hydroxycinnamate. cis-beta-D-Glucosyl-2-hydroxycinnamate + H2O <=> cis-2-Hydroxycinnamate + D-Glucose (R04998, EC 3.2.1.21). Catalysed by beta-glucosidase: BTO02_29095; beta-glucosidase: BTO02_28250.
- Acetaldehyde <=> Acetate. Acetaldehyde + NADP+ + H2O <=> Acetate + NADPH + H+ (R00711, EC 1.2.1.-). Catalysed by aldehyde dehydrogenase: BTO02_01050.
- Malonyl-CoA <=> Dodecanoyl-[acyl-carrier protein]. Malonyl-CoA + Acetyl-CoA <=> Dodecanoyl-[acyl-carrier protein] (R11671). Catalysed by 3-oxoacyl-[acyl-carrier protein] reductase: BTO02_00400, BTO02_02825, BTO02_04960, BTO02_06485, fabG (BTO02_07875), BTO02_14565, fabG (BTO02_15255), BTO02_15895, BTO02_24805, BTO02_24810, BTO02_26170, BTO02_27890, BTO02_28000, BTO02_31875; enoyl-[acyl-carrier protein] reductase I: BTO02_09455, BTO02_29805; [acyl-carrier-protein] S-malonyltransferase: BTO02_15260.
- Phosphoenolpyruvate + Glycerone <=> Pyruvate + Glycerone phosphate (R01012, EC 2.7.1.121). Catalysed by phosphoenolpyruvate---glycerone phosphotransferase subunit DhaK: BTO02_13895, BTO02_30675, BTO02_32610.
- Pyruvate <=> Phosphoenolpyruvate. ATP + Pyruvate + H2O <=> AMP + Phosphoenolpyruvate + Orthophosphate (R00199, EC 2.7.9.2). Catalysed by pyruvate, water dikinase: BTO02_09875, BTO02_28590.
- Pyruvate <=> Phosphoenolpyruvate. ATP + Pyruvate <=> ADP + Phosphoenolpyruvate (R00200, EC 2.7.1.40). Catalysed by pyruvate kinase: BTO02_03510.
- Pyruvate <=> Acetyl-CoA. Pyruvate + CoA + NAD+ <=> Acetyl-CoA + CO2 + NADH + H+ (R00209, EC 1.2.1.104). Catalysed by pyruvate dehydrogenase E1 component: BTO02_09010, BTO02_11840; dihydrolipoyl dehydrogenase: BTO02_09020, BTO02_13295, BTO02_31100; pyruvate dehydrogenase E2 component (dihydrolipoyllysine-residue acetyltransferase): BTO02_09015, BTO02_32410.
- Oxaloacetate <=> Phosphoenolpyruvate. GTP + Oxaloacetate <=> GDP + Phosphoenolpyruvate + CO2 (R00431, EC 4.1.1.32). Catalysed by phosphoenolpyruvate carboxykinase (GTP): BTO02_01130.
- Oxaloacetate <=> Phosphoenolpyruvate. ITP + Oxaloacetate <=> IDP + Phosphoenolpyruvate + CO2 (R00726, EC 4.1.1.32). Catalysed by phosphoenolpyruvate carboxykinase (GTP): BTO02_01130.
- 4-Coumarate <=> 4-Hydroxystyrene. 4-Coumarate <=> 4-Hydroxystyrene + CO2 (R02952, EC 4.1.1.102). Catalysed by flavin prenyltransferase: BTO02_04565, BTO02_18600, BTO02_21025, BTO02_23390, BTO02_30400.
- L-Tyrosine <=> 3-(4-Hydroxyphenyl)pyruvate. L-Tyrosine + 2-Oxoglutarate <=> 3-(4-Hydroxyphenyl)pyruvate + L-Glutamate (R00734, EC 2.6.1.57, 2.6.1.9). Catalysed by histidinol-phosphate aminotransferase: BTO02_02645, BTO02_15700, BTO02_18780; aromatic-amino-acid transaminase: BTO02_14115.
- Dimethylallyl diphosphate <=> tRNA containing 6-isopentenyladenosine. Dimethylallyl diphosphate + tRNA adenine <=> Diphosphate + tRNA containing 6-isopentenyladenosine (R01122, EC 2.5.1.75). Catalysed by tRNA dimethylallyltransferase: BTO02_17380.
- Dimethylallyl diphosphate <=> 1-Hydroxy-2-methyl-2-butenyl 4-diphosphate. Dimethylallyl diphosphate + 2 Oxidized ferredoxin + H2O <=> 1-Hydroxy-2-methyl-2-butenyl 4-diphosphate + 2 Reduced ferredoxin + 2 H+ (R08210, EC 1.17.7.4). Catalysed by 4-hydroxy-3-methylbut-2-en-1-yl diphosphate reductase: BTO02_04160, BTO02_22345.
- Menaquinone <=> Menaquinol. Menaquinone + H+ + NADH <=> Menaquinol + NAD+ (R02964, EC 1.6.5.2). Catalysed by NAD(P)H dehydrogenase (quinone): BTO02_06395; NAD(P)H dehydrogenase (quinone): BTO02_08370.
- Phylloquinol <=> Phylloquinone. Phylloquinone + NADH + H+ <=> Phylloquinol + NAD+ (R03816, EC 1.6.5.2). Catalysed by NAD(P)H dehydrogenase (quinone): BTO02_06395; NAD(P)H dehydrogenase (quinone): BTO02_08370.
- Diacetyl <=> (S)-Acetoin. Diacetyl + NADH + H+ <=> (S)-Acetoin + NAD+ (R09078, EC 1.1.1.304). Catalysed by meso-butanediol dehydrogenase / (S,S)-butanediol dehydrogenase / diacetyl reductase: BTO02_07745.
- L-Valine <=> 3-Methyl-2-oxobutanoic acid. L-Valine + Pyruvate <=> 3-Methyl-2-oxobutanoic acid + L-Alanine (R01215, EC 2.6.1.66). Catalysed by alanine-synthesizing transaminase: BTO02_12710.
- 2-Oxoglutarate <=> Succinyl-CoA. 2-Oxoglutarate + CoA + NAD+ <=> Succinyl-CoA + CO2 + NADH + H+ (R08549, EC 1.2.1.105). Catalysed by 2-oxoglutarate dehydrogenase E1 component: BTO02_13305; dihydrolipoyl dehydrogenase: BTO02_09020, BTO02_13295, BTO02_31100; 2-oxoglutarate dehydrogenase E2 component (dihydrolipoamide succinyltransferase): BTO02_13300.
- L-Glutamate <=> 2-Oxoglutarate. 2 L-Glutamate + NADP+ <=> L-Glutamine + 2-Oxoglutarate + NADPH + H+ (R00114, EC 1.4.1.13). Catalysed by glutamate synthase (NADPH) large chain: BTO02_18885; glutamate synthase (NADPH) small chain: gltD (BTO02_18880).
- L-Glutamate <=> L-Glutamyl 5-phosphate. ATP + L-Glutamate <=> ADP + L-Glutamyl 5-phosphate (R00239, EC 2.7.2.11). Catalysed by glutamate 5-kinase: BTO02_18195.
- L-Glutamate <=> N-Acetyl-L-glutamate. Acetyl-CoA + L-Glutamate <=> CoA + N-Acetyl-L-glutamate (R00259, EC 2.3.1.1). Catalysed by glutamate N-acetyltransferase / amino-acid N-acetyltransferase: BTO02_18270; amino-acid N-acetyltransferase: BTO02_08865.
- N-Acetyl-L-glutamate <=> N-Acetyl-L-glutamate 5-phosphate. ATP + N-Acetyl-L-glutamate <=> ADP + N-Acetyl-L-glutamate 5-phosphate (R02649, EC 2.7.2.8). Catalysed by acetylglutamate kinase: BTO02_01310.
- Uroporphyrinogen I <=> Coproporphyrinogen I. Uroporphyrinogen I <=> Coproporphyrinogen I + 4 CO2 (R04972, EC 4.1.1.37). Catalysed by uroporphyrinogen decarboxylase: BTO02_00450.
- Protoporphyrin <=> Magnesium protoporphyrin. ATP + Protoporphyrin + Magnesium cation + H2O <=> ADP + Orthophosphate + Magnesium protoporphyrin + 2 H+ (R03877, EC 6.6.1.1). Catalysed by magnesium chelatase subunit I: BTO02_29930.
- Heme <=> Heme O. Heme + H2O + trans,trans-Farnesyl diphosphate <=> Heme O + Diphosphate (R07411, EC 2.5.1.141). Catalysed by heme o synthase: BTO02_02510.
- Heme O <=> Heme A. Heme O + H2O + 2 Acceptor <=> Heme A + 2 Reduced acceptor (R07412, EC 1.17.99.9). Catalysed by heme a synthase: BTO02_02505.
- Heme <=> Biliverdin-IX-delta. Heme + 3 Reduced acceptor + 3 Oxygen <=> Biliverdin-IX-delta + CO + Fe2+ + 3 Acceptor + 3 H2O (R11816, EC 1.14.99.58). Catalysed by heme oxygenase (biliverdin-IX-beta and delta-forming): BTO02_01550.
- 3-Phospho-D-glycerate <=> 3-Phospho-D-glyceroyl phosphate. ATP + 3-Phospho-D-glycerate <=> ADP + 3-Phospho-D-glyceroyl phosphate (R01512, EC 2.7.2.3). Catalysed by phosphoglycerate kinase: BTO02_03505.
- 3-Phospho-D-glycerate <=> 3-Phosphonooxypyruvate. 3-Phospho-D-glycerate + NAD+ <=> 3-Phosphonooxypyruvate + NADH + H+ (R01513, EC 1.1.1.95). Catalysed by D-3-phosphoglycerate dehydrogenase / 2-oxoglutarate reductase: BTO02_01125, BTO02_26580.
- L-Serine <=> Pyruvate. L-Serine <=> Pyruvate + Ammonia (R00220, EC 4.3.1.17, 4.3.1.19). Catalysed by L-serine dehydratase: BTO02_00265; threonine dehydratase: BTO02_02960, BTO02_12365, BTO02_27245.
- L-Serine <=> O-Phospho-L-serine. O-Phospho-L-serine + H2O <=> L-Serine + Orthophosphate (R00582, EC 3.1.3.3). Catalysed by phosphoserine phosphatase: BTO02_12445.
- O-Phospho-L-serine <=> 3-Phosphonooxypyruvate. O-Phospho-L-serine + 2-Oxoglutarate <=> 3-Phosphonooxypyruvate + L-Glutamate (R04173, EC 2.6.1.52). Catalysed by phosphoserine aminotransferase: BTO02_03305, BTO02_15710.
- L-Cystathionine <=> L-Homocysteine. L-Cystathionine + H2O <=> L-Homocysteine + Ammonia + Pyruvate (R01286, EC 4.4.1.13). Catalysed by cysteine-S-conjugate beta-lyase: BTO02_12450.
- L-Homocysteine <=> L-Methionine. 5-Methyltetrahydrofolate + L-Homocysteine <=> Tetrahydrofolate + L-Methionine (R00946, EC 2.1.1.13). Catalysed by 5-methyltetrahydrofolate--homocysteine methyltransferase: BTO02_02170, BTO02_02175.
- 2-(2'-Methylthio)ethylmalic acid <=> 3-(2'-Methylthio)ethylmalic acid (R08620, EC 4.2.1.170). Catalysed by 3-isopropylmalate/(R)-2-methylmalate dehydratase large subunit: BTO02_04350, BTO02_20525.
- 2-Oxo-5-methylthiopentanoic acid <=> Homomethionine. 2-Oxo-5-methylthiopentanoic acid + L-Amino acid <=> Homomethionine + 2-Oxo acid (R08622, EC 2.6.1.-). Catalysed by branched-chain amino acid aminotransferase: BTO02_03490.
- L-Homocysteine <=> L-Methionine. 5-Methyltetrahydropteroyltri-L-glutamate + L-Homocysteine <=> Tetrahydropteroyltri-L-glutamate + L-Methionine (R04405, EC 2.1.1.14). Catalysed by 5-methyltetrahydropteroyltriglutamate--homocysteine methyltransferase: BTO02_31055.
- D-Glycerate <=> 2-Phospho-D-glycerate. D-Glycerate + ATP <=> 2-Phospho-D-glycerate + ADP (R08572, EC 2.7.1.165). Catalysed by glycerate 2-kinase: BTO02_12275.
- 2-Phospho-D-glycerate <=> Phosphoenolpyruvate. 2-Phospho-D-glycerate <=> Phosphoenolpyruvate + H2O (R00658, EC 4.2.1.11). Catalysed by enolase 1/2/3: BTO02_09165.
- 2-Phospho-D-glycerate <=> 3-Phospho-D-glycerate (R01518, EC 5.4.2.11). Catalysed by 2,3-bisphosphoglycerate-dependent phosphoglycerate mutase: gpmA (BTO02_02415); 2,3-bisphosphoglycerate-dependent phosphoglycerate mutase: BTO02_17735.
- Ammonia <=> Carbamoyl phosphate. ATP + Ammonia + HCO3- <=> ADP + Carbamoyl phosphate + H2O (R00150, EC 2.7.2.2). Catalysed by carbamate kinase: BTO02_28805.
- Ammonia <=> L-Glutamine. L-Glutamine + H2O <=> L-Glutamate + Ammonia (R00256, EC 3.5.1.2, 6.3.5.5). Catalysed by glutaminase: BTO02_29020; carbamoyl-phosphate synthase large subunit: BTO02_15010; carbamoyl-phosphate synthase small subunit: BTO02_15015.
- L-Proline <=> (S)-1-Pyrroline-5-carboxylate. L-Proline + NAD+ <=> (S)-1-Pyrroline-5-carboxylate + NADH + H+ (R01248, EC 1.5.1.2). Catalysed by pyrroline-5-carboxylate reductase: BTO02_17565.
- L-Proline <=> (S)-1-Pyrroline-5-carboxylate. L-Proline + NADP+ <=> (S)-1-Pyrroline-5-carboxylate + NADPH + H+ (R01251, EC 1.5.1.2). Catalysed by pyrroline-5-carboxylate reductase: BTO02_17565.
- L-Proline <=> (S)-1-Pyrroline-5-carboxylate. L-Proline + Quinone <=> (S)-1-Pyrroline-5-carboxylate + Hydroquinone (R01253, EC 1.5.5.2). Catalysed by RHH-type transcriptional regulator, proline utilization regulon repressor / proline dehydrogenase / delta 1-pyrroline-5-carboxylate dehydrogenase: putA (BTO02_00440).
- ATP + Glycerol <=> ADP + sn-Glycerol 3-phosphate (R00847, EC 2.7.1.30). Catalysed by glycerol kinase: BTO02_03205.
- Links D-Glyceraldehyde and D-Glycerate. D-Glyceraldehyde + NAD+ + H2O <=> D-Glycerate + NADH + H+ (R01752, EC 1.2.1.3). Catalysed by aldehyde dehydrogenase (NAD+): BTO02_05855, BTO02_06860, BTO02_07740, BTO02_07880, BTO02_10215, BTO02_10260, BTO02_10455, BTO02_17310, BTO02_21265, BTO02_27055, BTO02_32265.
- Phosphatidate <=> CDP-diacylglycerol. CDP-diacylglycerol + H2O <=> CMP + Phosphatidate (R01797, EC 3.6.1.26). Catalysed by CDP-diacylglycerol pyrophosphatase: BTO02_31945.
- CDP-diacylglycerol <=> Phosphatidylserine. CDP-diacylglycerol + L-Serine <=> CMP + Phosphatidylserine (R01800, EC 2.7.8.8). Catalysed by CDP-diacylglycerol---serine O-phosphatidyltransferase: BTO02_14415.
- Phosphatidylserine <=> Phosphatidylethanolamine. Phosphatidylserine <=> Phosphatidylethanolamine + CO2 (R02055, EC 4.1.1.65). Catalysed by phosphatidylserine decarboxylase: BTO02_14420.
- Phosphatidylethanolamine <=> Phosphatidate. Phosphatidylethanolamine + H2O <=> Ethanolamine + Phosphatidate (R02051, EC 3.1.4.4). Catalysed by phospholipase D1/2: BTO02_10830.
- Phosphatidate <=> CDP-diacylglycerol. CTP + Phosphatidate <=> Diphosphate + CDP-diacylglycerol (R01799, EC 2.7.7.41). Catalysed by phosphatidate cytidylyltransferase: BTO02_09815.
- Phosphatidylcholine <=> Phosphatidate. Phosphatidylcholine + H2O <=> Phosphatidate + Choline (R01310, EC 3.1.4.4). Catalysed by phospholipase D1/2: BTO02_10830.
- Phosphatidate <=> 1-Acyl-sn-glycerol 3-phosphate. Phosphatidate + CoA <=> 1-Acyl-sn-glycerol 3-phosphate + Acyl-CoA (R02241, EC 2.3.1.51). Catalysed by 1-acyl-sn-glycerol-3-phosphate acyltransferase: BTO02_03125, BTO02_06920.
- Phosphatidylcholine <=> 1,2-Diacyl-sn-glycerol. Phosphatidylcholine + H2O <=> 1,2-Diacyl-sn-glycerol + Choline phosphate (R01312, EC 3.1.4.3). Catalysed by phospholipase C: BTO02_04910, BTO02_06285, BTO02_16550, BTO02_23805, BTO02_26965, BTO02_29415, BTO02_30705, BTO02_31115.
- 1,2-Diacyl-sn-glycerol <=> Phosphatidate. ATP + 1,2-Diacyl-sn-glycerol <=> ADP + Phosphatidate (R02240, EC 2.7.1.107). Catalysed by diacylglycerol kinase (ATP): BTO02_14470, BTO02_24000.
- Phosphatidylethanolamine <=> 1,2-Diacyl-sn-glycerol. Phosphatidylethanolamine + H2O <=> 1,2-Diacyl-sn-glycerol + Ethanolamine phosphate (R02052, EC 3.1.4.3). Catalysed by phospholipase C: BTO02_04910, BTO02_06285, BTO02_16550, BTO02_23805, BTO02_26965, BTO02_29415, BTO02_30705, BTO02_31115.
- Phosphatidylethanolamine <=> Phosphatidyl-N-methylethanolamine. S-Adenosyl-L-methionine + Phosphatidylethanolamine <=> S-Adenosyl-L-homocysteine + Phosphatidyl-N-methylethanolamine (R02056, EC 2.1.1.17). Catalysed by phosphatidylethanolamine/phosphatidyl-N-methylethanolamine N-methyltransferase: BTO02_16895.
- Phosphatidyl-N-methylethanolamine <=> Phosphatidyl-N-dimethylethanolamine. S-Adenosyl-L-methionine + Phosphatidyl-N-methylethanolamine <=> S-Adenosyl-L-homocysteine + Phosphatidyl-N-dimethylethanolamine (R03424, EC 2.1.1.71). Catalysed by phosphatidylethanolamine/phosphatidyl-N-methylethanolamine N-methyltransferase: BTO02_16895.
- Phosphatidyl-N-dimethylethanolamine <=> Phosphatidylcholine. S-Adenosyl-L-methionine + Phosphatidyl-N-dimethylethanolamine <=> S-Adenosyl-L-homocysteine + Phosphatidylcholine (R01320, EC 2.1.1.71). Catalysed by phosphatidylethanolamine/phosphatidyl-N-methylethanolamine N-methyltransferase: BTO02_16895.
- ADP <=> ATP. ATP + NDP <=> ADP + Nucleoside triphosphate (R00331, EC 2.7.4.6). Catalysed by nucleoside-diphosphate kinase: BTO02_09245.
- L-Glutamate 5-semialdehyde <=> L-Glutamyl 5-phosphate. L-Glutamate 5-semialdehyde + Orthophosphate + NADP+ <=> L-Glutamyl 5-phosphate + NADPH + H+ (R03313, EC 1.2.1.41). Catalysed by glutamate-5-semialdehyde dehydrogenase: BTO02_17865.

This pathway is Biosynthesis of secondary metabolites - Paraburkholderia sp. SOS3.
KEGG pathway para01110
